Vitamin B12 metabolism in Escherichia coli KTE156
Subsystem of AGORA2 Escherichia coli KTE156, a genome-scale metabolic model of Escherichia coli KTE156, version 2.01. It holds 21 reactions and 14 genes.

reaction | equation | compartment | EC | gene rule | PMID
ADCOBASr: adenosylcobinamide amidohydrolase | adenosyl-cobyric acid + 1-Aminopropan-2-ol <-> Adenosyl cobinamide + H2O | cytosol | 3.5.1.90 | WP_001300506.1 | -
ADOCBIK: Adenosyl cobinamide kinase | Adenosyl cobinamide + ATP -> Adenosyl cobinamide phosphate + ADP + H+ | cytosol | 2.7.1.156 | A31A_RS09905 or (A31A_RS18850 or WP_000951856.1) | -
ACBIPGT: Adenosyl cobinamide phosphate guanyltransferase | Adenosyl cobinamide phosphate + GTP + H+ -> Adenosine-GDP-cobinamide + Diphosphate | cytosol | 2.7.1.156 | 1182730.3.2688_35.peg | -
ADOCBLS: Adenosylcobalamin 5-phosphate synthase | Adenosine-GDP-cobinamide + N1-(alpha-D-ribosyl)-5,6-dimethylbenzimidazole -> Adenosylcobalamin + GMP + H+ | cytosol | 3.1.3.73 | 1182730.3.2687_37.peg | -
CBLAT: cob(I)alamin adenosyltransferase | ATP + Cob(I)alamin + H+ <-> Adenosylcobalamin + triphosphate(5-) | cytosol | 2.5.1.17 | - | -
CBIAT: Cobinamide adenyltransferase | ATP + Cobinamide + H+ <-> Adenosyl cobinamide + triphosphate(5-) | cytosol | 2.5.1.17 | A31A_RS13320 | -
ADOCBIK2: Adenosyl cobinamide kinase (GTP) | Adenosyl cobinamide + GTP -> Adenosyl cobinamide phosphate + GDP + H+ | cytosol | 2.7.1.156 | A31A_RS09905 or (WP_000951856.1 or A31A_RS18850) | -
ADCPS1: adenosylcobinamide-phosphate synthase | adenosyl-cobyric acid + 1-Aminopropan-2-ol + ATP -> Adenosyl cobinamide + ADP + H+ + phosphate | cytosol | 6.3.1.10 | 1182730.3.1821.peg | -
ADCPS2: adenosylcobinamide-phosphate synthase | adenosyl-cobyric acid + D-1-Aminopropan-2-ol O-phosphate + ATP -> Adenosyl cobinamide phosphate + ADP + H+ + phosphate | cytosol | 6.3.1.10 | 1182730.3.1821.peg | -
CPC4MT: precorrin-4 C11-methyltransferase | S-Adenosyl-L-methionine + cobalt-precorrin 4 -> S-Adenosyl-L-homocysteine + cobalt-precorrin 5 + H+ | cytosol | 2.1.1.133 | - | -
P1CM: S adenosyl L methionine precorrin 1 C methyltransferase | S-Adenosyl-L-methionine + Precorrin 1 <-> S-Adenosyl-L-homocysteine + dihydrosirohydrochlorin | cytosol | - | A31A_RS03035 | -
UPP3MT3: S adenosyl L methionine uroporphyrinogen III C methyltransferase | S-Adenosyl-L-methionine + Uroporphyrinogen III <-> S-Adenosyl-L-homocysteine + H+ + Precorrin 1 | cytosol | - | A31A_RS03035 | -
SHCHD2: sirohydrochlorin dehydrogenase (NAD) | dihydrosirohydrochlorin + NAD+ -> H+ + NADH + sirohydrochlorin | cytosol | 1.3.1.76, 2.1.1.107 | 1182730.3.4153_1.peg or 1182730.3.4153_1.peg | -
SHCHF: sirohydrochlorin ferrochelatase | Fe2+ + sirohydrochlorin -> 3 H+ + Siroheme | cytosol | 2.1.1.107, 1.3.1.76, 4.99.1.4 | A31A_RS03035 | -
CPC5MT: precorrin-5 C1-methyltransferase | S-Adenosyl-L-methionine + cobalt-precorrin 5 + H2O -> Acetaldehyde + S-Adenosyl-L-homocysteine + cobalt-precorrin 6 + H+ | cytosol | 2.1.1.- | - | -
CPPPGO2: Oxygen Independent coproporphyrinogen-III oxidase | 2 S-Adenosyl-L-methionine + Coproporphyrinogen III -> 2 CO2 + 2 5-Deoxyadenosine + 2 L-methionine + Protoporphyrinogen IX | cytosol | 1.3.99.22 | A31A_RS00515 | -
PPPGO3: protoporphyrinogen oxidase (anaerobic) | 3 Fumarate + Protoporphyrinogen IX -> Protoporphyrin + 3 Succinate | cytosol | 1.3.3.4 | A31A_RS00595 | -
CYRDAR: cob(II)yrinic acid a,c-diamide reductase | 2 Cob(II)yrinate a,c diamide + NADH -> 2 Cob(I)yrinate a,c diamide + H+ + NAD+ | cytosol | 1.16.8.1 | - | -
CYRDAAT: cob(I)yrinic acid a,c-diamide adenosyltransferase | ATP + Cob(I)yrinate a,c diamide + H+ -> Adenosyl cobyrinate diamide + triphosphate(5-) | cytosol | 2.5.1.17 | 1182730.3.1968_31.peg | -
LTHRK: L threonine kinase | ATP + L-threonine -> ADP + H+ + L-Threonine O-3-phosphate | cytosol | 2.7.1.177 | - | -
RZ5PP: alpha-ribazole 5-phosphate phosphatase | N1-(5-Phospho-alpha-D-ribosyl)-5,6-dimethylbenzimidazole + H2O -> phosphate + N1-(alpha-D-ribosyl)-5,6-dimethylbenzimidazole | cytosol | 3.1.3.- | A31A_RS16370 | -